# Fatty acid metabolism - Streptococcus acidominimus
KEGG pathway saco01212
Organism: Streptococcus acidominimus (Prokaryotes > Bacteria > Bacilli > Streptococcus)
Derived from the reference map by orthology, which does not show that the pathway is active here.
Class: Pathway map

## Fatty acid biosynthesis, elongation (module M00083, complete in this genome)
(1) Acetyl-[acyl-carrier protein] + Malonyl-[acyl-carrier protein] => Acetoacetyl-[acp]. Acetyl-[acyl-carrier protein] + Malonyl-[acyl-carrier protein] <=> Acetoacetyl-[acp] + CO2 + Acyl-carrier protein (R04355, EC 2.3.1.179). Catalysed by 3-oxoacyl-[acyl-carrier-protein] synthase II: fabF (SAME_02078).
(2) Acetoacetyl-[acp] => (3R)-3-Hydroxybutanoyl-[acyl-carrier protein]. (3R)-3-Hydroxybutanoyl-[acyl-carrier protein] + NADP+ <=> Acetoacetyl-[acp] + NADPH + H+ (R04533, EC 1.1.1.100). Catalysed by 3-oxoacyl-[acyl-carrier protein] reductase: gno (SAME_01867), fabG2_2 (SAME_02079).
(3) (3R)-3-Hydroxybutanoyl-[acyl-carrier protein] => But-2-enoyl-[acyl-carrier protein]. (3R)-3-Hydroxybutanoyl-[acyl-carrier protein] <=> But-2-enoyl-[acyl-carrier protein] + H2O (R04428, EC 4.2.1.59). Catalysed by 3-hydroxyacyl-[acyl-carrier-protein] dehydratase: fabZ (SAME_02076).
(4) But-2-enoyl-[acyl-carrier protein] => Butyryl-[acp]. Butyryl-[acp] + NAD+ <=> But-2-enoyl-[acyl-carrier protein] + NADH + H+ (R04429, EC 1.3.1.9). Catalysed by enoyl-[acyl-carrier protein] reductase II: fabK (SAME_02081).
(5) Butyryl-[acp] + Malonyl-[acyl-carrier protein] => 3-Oxohexanoyl-[acp]. Butyryl-[acp] + Malonyl-[acyl-carrier protein] <=> 3-Oxohexanoyl-[acp] + CO2 + Acyl-carrier protein (R04952, EC 2.3.1.179). Catalysed by 3-oxoacyl-[acyl-carrier-protein] synthase II: fabF.
(6) 3-Oxohexanoyl-[acp] => (3R)-3-Hydroxyhexanoyl-[acyl-carrier protein]. (3R)-3-Hydroxyhexanoyl-[acyl-carrier protein] + NADP+ <=> 3-Oxohexanoyl-[acp] + NADPH + H+ (R04953, EC 1.1.1.100). Catalysed by 3-oxoacyl-[acyl-carrier protein] reductase: gno, fabG2_2.
(7) (3R)-3-Hydroxyhexanoyl-[acyl-carrier protein] => trans-Hex-2-enoyl-[acp]. (3R)-3-Hydroxyhexanoyl-[acyl-carrier protein] <=> trans-Hex-2-enoyl-[acp] + H2O (R04954, EC 4.2.1.59). Catalysed by 3-hydroxyacyl-[acyl-carrier-protein] dehydratase: fabZ.
(8) trans-Hex-2-enoyl-[acp] => Hexanoyl-[acp]. Hexanoyl-[acp] + NAD+ <=> trans-Hex-2-enoyl-[acp] + NADH + H+ (R04955, EC 1.3.1.9). Catalysed by enoyl-[acyl-carrier protein] reductase II: fabK.
(9) Hexanoyl-[acp] + Malonyl-[acyl-carrier protein] => 3-Oxooctanoyl-[acp]. Hexanoyl-[acp] + Malonyl-[acyl-carrier protein] <=> 3-Oxooctanoyl-[acp] + CO2 + Acyl-carrier protein (R04957, EC 2.3.1.179). Catalysed by 3-oxoacyl-[acyl-carrier-protein] synthase II: fabF.
(10) 3-Oxooctanoyl-[acp] => (3R)-3-Hydroxyoctanoyl-[acyl-carrier protein]. (3R)-3-Hydroxyoctanoyl-[acyl-carrier protein] + NADP+ <=> 3-Oxooctanoyl-[acp] + NADPH + H+ (R04536, EC 1.1.1.100). Catalysed by 3-oxoacyl-[acyl-carrier protein] reductase: gno, fabG2_2.
(11) (3R)-3-Hydroxyoctanoyl-[acyl-carrier protein] => trans-Oct-2-enoyl-[acp]. (3R)-3-Hydroxyoctanoyl-[acyl-carrier protein] <=> trans-Oct-2-enoyl-[acp] + H2O (R04537, EC 4.2.1.59). Catalysed by 3-hydroxyacyl-[acyl-carrier-protein] dehydratase: fabZ.
(12) trans-Oct-2-enoyl-[acp] => Octanoyl-[acp]. Octanoyl-[acp] + NAD+ <=> trans-Oct-2-enoyl-[acp] + NADH + H+ (R04958, EC 1.3.1.9). Catalysed by enoyl-[acyl-carrier protein] reductase II: fabK.
(13) Octanoyl-[acp] + Malonyl-[acyl-carrier protein] => 3-Oxodecanoyl-[acp]. Octanoyl-[acp] + Malonyl-[acyl-carrier protein] <=> 3-Oxodecanoyl-[acp] + CO2 + Acyl-carrier protein (R04960, EC 2.3.1.179). Catalysed by 3-oxoacyl-[acyl-carrier-protein] synthase II: fabF.
(14) 3-Oxodecanoyl-[acp] => (3R)-3-Hydroxydecanoyl-[acyl-carrier protein]. (3R)-3-Hydroxydecanoyl-[acyl-carrier protein] + NADP+ <=> 3-Oxodecanoyl-[acp] + NADPH (R04534, EC 1.1.1.100). Catalysed by 3-oxoacyl-[acyl-carrier protein] reductase: gno, fabG2_2.
(15) (3R)-3-Hydroxydecanoyl-[acyl-carrier protein] => trans-Dec-2-enoyl-[acp]. (3R)-3-Hydroxydecanoyl-[acyl-carrier protein] <=> trans-Dec-2-enoyl-[acp] + H2O (R04535, EC 4.2.1.59). Catalysed by 3-hydroxyacyl-[acyl-carrier-protein] dehydratase: fabZ.
(16) trans-Dec-2-enoyl-[acp] => Decanoyl-[acp]. Decanoyl-[acp] + NAD+ <=> trans-Dec-2-enoyl-[acp] + NADH + H+ (R04961, EC 1.3.1.9). Catalysed by enoyl-[acyl-carrier protein] reductase II: fabK.
(17) Decanoyl-[acp] + Malonyl-[acyl-carrier protein] => 3-Oxododecanoyl-[acp]. Decanoyl-[acp] + Malonyl-[acyl-carrier protein] <=> 3-Oxododecanoyl-[acp] + CO2 + Acyl-carrier protein (R04963, EC 2.3.1.179). Catalysed by 3-oxoacyl-[acyl-carrier-protein] synthase II: fabF.
(18) 3-Oxododecanoyl-[acp] => (3R)-3-Hydroxydodecanoyl-[acyl-carrier protein]. (3R)-3-Hydroxydodecanoyl-[acyl-carrier protein] + NADP+ <=> 3-Oxododecanoyl-[acp] + NADPH + H+ (R04964, EC 1.1.1.100). Catalysed by 3-oxoacyl-[acyl-carrier protein] reductase: gno, fabG2_2.
(19) (3R)-3-Hydroxydodecanoyl-[acyl-carrier protein] => trans-Dodec-2-enoyl-[acp]. (3R)-3-Hydroxydodecanoyl-[acyl-carrier protein] <=> trans-Dodec-2-enoyl-[acp] + H2O (R04965, EC 4.2.1.59). Catalysed by 3-hydroxyacyl-[acyl-carrier-protein] dehydratase: fabZ.
(20) trans-Dodec-2-enoyl-[acp] => Dodecanoyl-[acyl-carrier protein]. Dodecanoyl-[acyl-carrier protein] + NAD+ <=> trans-Dodec-2-enoyl-[acp] + NADH + H+ (R04724, EC 1.3.1.9). Catalysed by enoyl-[acyl-carrier protein] reductase II: fabK.
(21) Dodecanoyl-[acyl-carrier protein] + Malonyl-[acyl-carrier protein] => 3-Oxotetradecanoyl-[acp]. Dodecanoyl-[acyl-carrier protein] + Malonyl-[acyl-carrier protein] <=> 3-Oxotetradecanoyl-[acp] + CO2 + Acyl-carrier protein (R04726, EC 2.3.1.179). Catalysed by 3-oxoacyl-[acyl-carrier-protein] synthase II: fabF.
(22) 3-Oxotetradecanoyl-[acp] => (3R)-3-Hydroxytetradecanoyl-[acyl-carrier protein]. (3R)-3-Hydroxytetradecanoyl-[acyl-carrier protein] + NADP+ <=> 3-Oxotetradecanoyl-[acp] + NADPH + H+ (R04566, EC 1.1.1.100). Catalysed by 3-oxoacyl-[acyl-carrier protein] reductase: gno, fabG2_2.
(23) (3R)-3-Hydroxytetradecanoyl-[acyl-carrier protein] => trans-Tetradec-2-enoyl-[acp]. (3R)-3-Hydroxytetradecanoyl-[acyl-carrier protein] <=> trans-Tetradec-2-enoyl-[acp] + H2O (R04568, EC 4.2.1.59). Catalysed by 3-hydroxyacyl-[acyl-carrier-protein] dehydratase: fabZ.
(24) trans-Tetradec-2-enoyl-[acp] => Tetradecanoyl-[acp]. Tetradecanoyl-[acp] + NAD+ <=> trans-Tetradec-2-enoyl-[acp] + NADH + H+ (R04966, EC 1.3.1.9). Catalysed by enoyl-[acyl-carrier protein] reductase II: fabK.
(25) Tetradecanoyl-[acp] + Malonyl-[acyl-carrier protein] => 3-Oxohexadecanoyl-[acp]. Tetradecanoyl-[acp] + Malonyl-[acyl-carrier protein] <=> 3-Oxohexadecanoyl-[acp] + CO2 + Acyl-carrier protein (R04968, EC 2.3.1.179). Catalysed by 3-oxoacyl-[acyl-carrier-protein] synthase II: fabF.
(26) 3-Oxohexadecanoyl-[acp] => (3R)-3-Hydroxypalmitoyl-[acyl-carrier protein]. (3R)-3-Hydroxypalmitoyl-[acyl-carrier protein] + NADP+ <=> 3-Oxohexadecanoyl-[acp] + NADPH + H+ (R04543, EC 1.1.1.100). Catalysed by 3-oxoacyl-[acyl-carrier protein] reductase: gno, fabG2_2.
(27) (3R)-3-Hydroxypalmitoyl-[acyl-carrier protein] => trans-Hexadec-2-enoyl-[acp]. (3R)-3-Hydroxypalmitoyl-[acyl-carrier protein] <=> trans-Hexadec-2-enoyl-[acp] + H2O (R04544, EC 4.2.1.59). Catalysed by 3-hydroxyacyl-[acyl-carrier-protein] dehydratase: fabZ.
(28) trans-Hexadec-2-enoyl-[acp] => Hexadecanoyl-[acp]. Hexadecanoyl-[acp] + NAD+ <=> trans-Hexadec-2-enoyl-[acp] + NADH + H+ (R04969, EC 1.3.1.9). Catalysed by enoyl-[acyl-carrier protein] reductase II: fabK.

## Fatty acid biosynthesis, initiation (module M00082, complete in this genome)
(1) Acetyl-CoA => Malonyl-CoA. ATP + Acetyl-CoA + HCO3- <=> ADP + Orthophosphate + Malonyl-CoA (R00742, EC 6.4.1.2). Catalysed by acetyl-CoA carboxylase, biotin carboxylase subunit: accC (SAME_02075); acetyl-CoA carboxylase carboxyl transferase subunit alpha: accA (SAME_02073); acetyl-CoA carboxylase carboxyl transferase subunit beta: accD (SAME_02074); acetyl-CoA carboxylase biotin carboxyl carrier protein: accB (SAME_02077).
(2) Malonyl-CoA => Malonyl-[acyl-carrier protein]. Malonyl-CoA + Acyl-carrier protein <=> CoA + Malonyl-[acyl-carrier protein] (R01626, EC 2.3.1.39). Catalysed by [acyl-carrier-protein] S-malonyltransferase: fabD (SAME_02080).
(3) From the substrate of step 1: Acetyl-CoA => Acetyl-[acyl-carrier protein]. Reaction R01624. No gene is listed for this step.
(4) Acetyl-[acyl-carrier protein] + Malonyl-[acyl-carrier protein] => Acetoacetyl-[acp]. Reaction R04355 (fabF), as in step 1 of module M00083.
* Alternative to steps 3-4: Acetyl-CoA + Malonyl-[acyl-carrier protein] => Acetoacetyl-[acp]. Acetyl-CoA + Malonyl-[acyl-carrier protein] <=> Acetoacetyl-[acp] + CoA + CO2 (R10707, EC 2.3.1.180). Catalysed by 3-oxoacyl-[acyl-carrier-protein] synthase III: fabH (SAME_02083).

## Further reactions
* Hexadecanoyl-[acp] => 3-Oxostearoyl-[acp]. Hexadecanoyl-[acp] + Malonyl-[acyl-carrier protein] <=> 3-Oxostearoyl-[acp] + Acyl-carrier protein + CO2 (R07762, EC 2.3.1.179). Catalysed by 3-oxoacyl-[acyl-carrier-protein] synthase II: fabF.
* 3-Oxostearoyl-[acp] => (3R)-3-Hydroxyoctadecanoyl-[acyl-carrier protein]. 3-Oxostearoyl-[acp] + NADPH + H+ <=> (3R)-3-Hydroxyoctadecanoyl-[acyl-carrier protein] + NADP+ (R07763, EC 1.1.1.100). Catalysed by 3-oxoacyl-[acyl-carrier protein] reductase: gno, fabG2_2.
* (3R)-3-Hydroxyoctadecanoyl-[acyl-carrier protein] => (2E)-Octadecenoyl-[acp]. (3R)-3-Hydroxyoctadecanoyl-[acyl-carrier protein] <=> (2E)-Octadecenoyl-[acp] + H2O (R07764, EC 2.3.1.-, 4.2.1.-). Catalysed by 3-hydroxyacyl-[acyl-carrier-protein] dehydratase: fabZ.
* (2E)-Octadecenoyl-[acp] => Octadecanoyl-[acyl-carrier protein]. (2E)-Octadecenoyl-[acp] + NADH + H+ <=> Octadecanoyl-[acyl-carrier protein] + NAD+ (R07765, EC 1.3.1.9). Catalysed by enoyl-[acyl-carrier protein] reductase II: fabK.

## Modules complete in this genome
* Fatty acid biosynthesis, initiation (M00082)
* Fatty acid biosynthesis, elongation (M00083)
